# Cardiolipin Biosynthesis CL(12:0/i-14:0/i-15:0/i-19:0) (SMP0268165)

Organism: Mus musculus
Category: Metabolite Pathway / Metabolic

## Description
Cardiolipin (CL) is an important component of the inner mitochondrial membrane where it constitutes about 20% of the total lipid composition. It is essential for the optimal function of numerous enzymes that are involved in mitochondrial energy metabolism (Wikipedia). Cardiolipin biosynthesis occurs mainly in the mitochondria, but there also exists an alternative synthesis route for CDP-diacylglycerol that takes place in the endoplasmic reticulum. This second route may supplement this pathway. All membrane-localized enzymes are coloured dark green in the image. First, dihydroxyacetone phosphate (or glycerone phosphate) from glycolysis is used by the cytosolic enzyme glycerol-3-phosphate dehydrogenase [NAD(+)] to synthesize sn-glycerol 3-phosphate. Second, the mitochondrial outer membrane enzyme glycerol-3-phosphate acyltransferase esterifies an acyl-group to the sn-1 position of sn-glycerol 3-phosphate to form 1-acyl-sn-glycerol 3-phosphate (lysophosphatidic acid or LPA). Third, the enzyme 1-acyl-sn-glycerol-3-phosphate acyltransferase converts LPA into phosphatidic acid (PA or 1,2-diacyl-sn-glycerol 3-phosphate) by esterifying an acyl-group to the sn-2 position of the glycerol backbone. PA is then transferred to the inner mitochondrial membrane to continue cardiolipin synthesis. Fourth, magnesium-dependent phosphatidate cytidylyltransferase catalyzes the conversion of PA into CDP-diacylglycerol. Fifth, CDP-diacylglycerol--glycerol-3-phosphate 3-phosphatidyltransferase synthesizes phosphatidylglycerophosphate (PGP). Sixth, phosphatidylglycerophosphatase and protein-tyrosine phosphatase dephosphorylates PGP to form phosphatidylglycerol (PG). Last, cardiolipin synthase catalyzes the synthesis of cardiolipin by transferring a phosphatidyl group from a second CDP-diacylglycerol to PG. It requires a divalent metal cation cofactor.

## References
PMID 3027100, PMID 3755721, PMID 3015943, PMID 1721057, PMID 16682971, PMID 16141072